One subsystem of Enterobacter-Hormaechei (paromita98/RECONSTRUCTION-OF-GENOME-SCALE-METABOLIC-MODEL), a genome-scale metabolic model of Enterobacter hormaechei: 3 reactions and 1 gene.

1. Ferulate:CoA ligase (AMP-forming), EC 6.2.1.34
   ATP + CoA + Ferulate → PPi + H+ + AMP + Feruloyl-CoA  (cytosol)
   KEGG R02194; MetaNetX MNXR99582

2. trans-5-O-(4-coumaroyl)-D-quinate,NADPH:oxygen oxidoreductase (3'-hydorxylating), EC 1.14.14.96, 1.14.13.36
   H+ + O2 + NADPH + p-Coumaroyl quinic acid → H2O + NADP + Chlorogenate  (cytosol)
   Genes: NZ_CP035385_1_583788_582229
   KEGG R04342; MetaNetX MNXR108825

3. trans-5-O-(4-coumaroyl)-D-shikimate,NADPH:oxygen oxidoreductase (3'-hydorxylating), EC 1.14.14.96, 1.14.13.36
   H+ + O2 + NADPH + 4-Coumaroylshikimate → H2O + NADP + 5-O-Caffeoylshikimic acid  (cytosol)
   Genes: NZ_CP035385_1_583788_582229
   KEGG R06582; MetaNetX MNXR110368

Subsystem: chlorogenic acid biosynthesis II